Biosynthesis of cofactors - Rhizobium sp. WYJ-E13 (part 1 of 2)
KEGG pathway rhiw01240
Organism: Rhizobium sp. WYJ-E13 (Prokaryotes > Bacteria > Alphaproteobacteria > Rhizobium)
Projected from a reference pathway through KEGG orthologs, so not all of it need apply to this organism.
Class: Pathway map

Cobalamin biosynthesis, aerobic, uroporphyrinogen III => precorrin 2 => cobyrinate a,c-diamide (module M00925, complete in this genome)
1) Uroporphyrinogen III => Precorrin 2. 2 S-Adenosyl-L-methionine + Uroporphyrinogen III <=> 2 S-Adenosyl-L-homocysteine + Precorrin 2 (R03194, EC 2.1.1.107). Catalysed by uroporphyrin-III C-methyltransferase / precorrin-2 dehydrogenase / sirohydrochlorin ferrochelatase: cysG (KQ933_06905), cysG (KQ933_24755); uroporphyrin-III C-methyltransferase: cobA (KQ933_11895).
2) Precorrin 2 => Precorrin 3A. S-Adenosyl-L-methionine + Precorrin 2 <=> S-Adenosyl-L-homocysteine + Precorrin 3A + H+ (R03948, EC 2.1.1.130). Catalysed by precorrin-2/cobalt-factor-2 C20-methyltransferase: KQ933_31295.
3) Precorrin 3A => Precorrin 3B. Precorrin 3A + Oxygen + NADH + H+ <=> Precorrin 3B + NAD+ + H2O (R05217, EC 1.14.13.83). Catalysed by precorrin-3B synthase: cobG (KQ933_31285).
4) Precorrin 3B => Precorrin 4. S-Adenosyl-L-methionine + Precorrin 3B <=> S-Adenosyl-L-homocysteine + Precorrin 4 (R05180, EC 2.1.1.131). Catalysed by precorrin-3B C17-methyltransferase / cobalt-factor III methyltransferase: KQ933_31300.
5) Precorrin 4 => Precorrin 5. S-Adenosyl-L-methionine + Precorrin 4 <=> S-Adenosyl-L-homocysteine + Precorrin 5 (R05181, EC 2.1.1.133). Catalysed by precorrin-4/cobalt-precorrin-4 C11-methyltransferase: cobM (KQ933_31315).
6) Precorrin 5 => Precorrin 6X. Precorrin 6X + Acetate + S-Adenosyl-L-homocysteine <=> Precorrin 5 + S-Adenosyl-L-methionine + H2O (R05219, EC 2.1.1.152). Catalysed by precorrin-6A synthase: cobF (KQ933_31280).
7) Precorrin 6X => Precorrin 6Y. Precorrin 6Y + NADP+ <=> Precorrin 6X + NADPH + H+ (R05150, EC 1.3.1.54). Catalysed by precorrin-6A/cobalt-precorrin-6A reductase: KQ933_31305.
8) Precorrin 6Y => Precorrin 8X. 2 S-Adenosyl-L-methionine + Precorrin 6Y <=> 2 S-Adenosyl-L-homocysteine + Precorrin 8X + CO2 (R05149, EC 2.1.1.132). Catalysed by precorrin-6B C5,15-methyltransferase / cobalt-precorrin-6B C5,C15-methyltransferase: cbiE (KQ933_31310).
9) Precorrin 8X <=> Hydrogenobyrinate (R05177, EC 5.4.99.61). Catalysed by precorrin-8X/cobalt-precorrin-8 methylmutase: KQ933_31290.
10) Hydrogenobyrinate => Hydrogenobyrinate a,c diamide. Hydrogenobyrinate + 2 L-Glutamine + 2 ATP + 2 H2O <=> Hydrogenobyrinate a,c diamide + 2 Orthophosphate + 2 L-Glutamate + 2 ADP (R05224, EC 6.3.5.9). Catalysed by cobyrinic acid a,c-diamide synthase: KQ933_11890.
11) Hydrogenobyrinate a,c diamide => Cob(II)yrinate a,c diamide. Hydrogenobyrinate a,c diamide + Cobalt ion + ATP + H2O <=> Cob(II)yrinate a,c diamide + Orthophosphate + ADP + H+ (R05227, EC 6.6.1.2). Catalysed by cobaltochelatase CobN: cobN (KQ933_11945); cobaltochelatase CobS: cobS (KQ933_17960); cobaltochelatase CobT: cobT (KQ933_17955).

NAD biosynthesis, aspartate => quinolinate => NAD (module M00115, complete in this genome)
1) L-Aspartate => Iminoaspartate. L-Aspartate + Oxygen <=> Iminoaspartate + Hydrogen peroxide (R00481, EC 1.4.3.16). Catalysed by L-aspartate oxidase: KQ933_31335. Alternatively: L-Aspartate + NAD+ <=> Iminoaspartate + NADH + H+ (R07410, EC 1.4.1.21). Catalysed by aspartate dehydrogenase: KQ933_21915. Alternatively: L-Aspartate + NADP+ <=> Iminoaspartate + NADPH + H+ (R07407, EC 1.4.1.21). Catalysed by aspartate dehydrogenase: KQ933_21915.
2) Iminoaspartate => Quinolinate. Quinolinate + 2 H2O + Orthophosphate <=> Iminoaspartate + Glycerone phosphate (R04292, EC 2.5.1.72). Catalysed by quinolinate synthase: nadA (KQ933_31330).
3) Quinolinate => Nicotinate D-ribonucleotide. Nicotinate D-ribonucleotide + Diphosphate + CO2 <=> Quinolinate + 5-Phospho-alpha-D-ribose 1-diphosphate (R03348, EC 2.4.2.19). Catalysed by nicotinate-nucleotide pyrophosphorylase (carboxylating): nadC (KQ933_31340).
4) Nicotinate D-ribonucleotide => Deamino-NAD+. ATP + Nicotinate D-ribonucleotide <=> Diphosphate + Deamino-NAD+ (R03005, EC 2.7.7.18). Catalysed by nicotinate-nucleotide adenylyltransferase: KQ933_19305.
5) Deamino-NAD+ => NAD+. ATP + Deamino-NAD+ + Ammonia <=> AMP + Diphosphate + NAD+ (R00189, EC 6.3.1.5). Catalysed by NAD+ synthase: KQ933_08305.

Pyrimidine ribonucleotide biosynthesis, UMP => UDP/UTP,CDP/CTP (module M00052, complete in this genome)
1) UMP <=> UDP. ATP + UMP <=> ADP + UDP (R00158, EC 2.7.4.22). Catalysed by uridylate kinase: pyrH (KQ933_06685).
2) UDP <=> UTP. ATP + UDP <=> ADP + UTP (R00156, EC 2.7.4.6). Catalysed by nucleoside-diphosphate kinase: ndk (KQ933_04605).
3) UTP => CTP. ATP + UTP + Ammonia <=> ADP + Orthophosphate + CTP (R00571, EC 6.3.4.2). Catalysed by CTP synthase: KQ933_07420. Alternatively: ATP + UTP + L-Glutamine + H2O <=> ADP + Orthophosphate + CTP + L-Glutamate (R00573, EC 6.3.4.2). Catalysed by CTP synthase: KQ933_07420.
4) CTP <=> CDP. ATP + CDP <=> ADP + CTP (R00570, EC 2.7.4.6). Catalysed by nucleoside-diphosphate kinase: ndk.

Coenzyme A biosynthesis, pantothenate => CoA (module M00120, complete in this genome)
1) Pantothenate => D-4'-Phosphopantothenate. ATP + Pantothenate <=> ADP + D-4'-Phosphopantothenate (R03018, EC 2.7.1.33). Catalysed by type I pantothenate kinase: coaA (KQ933_19765).
2) D-4'-Phosphopantothenate => (R)-4'-Phosphopantothenoyl-L-cysteine. CTP + D-4'-Phosphopantothenate + L-Cysteine <=> CMP + Diphosphate + (R)-4'-Phosphopantothenoyl-L-cysteine (R04231, EC 6.3.2.5). Catalysed by phosphopantothenoylcysteine decarboxylase / phosphopantothenate---cysteine ligase: coaBC (KQ933_21445).
3) (R)-4'-Phosphopantothenoyl-L-cysteine => Pantetheine 4'-phosphate. (R)-4'-Phosphopantothenoyl-L-cysteine <=> Pantetheine 4'-phosphate + CO2 (R03269, EC 4.1.1.36). Catalysed by phosphopantothenoylcysteine decarboxylase / phosphopantothenate---cysteine ligase: coaBC.
4) Pantetheine 4'-phosphate => Dephospho-CoA. ATP + Pantetheine 4'-phosphate <=> Diphosphate + Dephospho-CoA (R03035, EC 2.7.7.3). Catalysed by pantetheine-phosphate adenylyltransferase: coaD (KQ933_07200).
5) Dephospho-CoA => CoA. ATP + Dephospho-CoA <=> ADP + CoA (R00130, EC 2.7.1.24). Catalysed by dephospho-CoA kinase: coaE (KQ933_19590).

Biotin biosynthesis, pimeloyl-ACP/CoA => biotin (module M00123, complete in this genome)
1) Pimeloyl-[acyl-carrier protein] => 8-Amino-7-oxononanoate. Pimeloyl-[acyl-carrier protein] + L-Alanine <=> 8-Amino-7-oxononanoate + Acyl-carrier protein + CO2 (R10124, EC 2.3.1.47). Catalysed by 8-amino-7-oxononanoate synthase: KQ933_23810.
2) New starting compound: Pimeloyl-CoA => 8-Amino-7-oxononanoate. Pimeloyl-CoA + L-Alanine <=> 8-Amino-7-oxononanoate + CoA + CO2 (R03210, EC 2.3.1.47). Catalysed by 8-amino-7-oxononanoate synthase: KQ933_23810.
3) 8-Amino-7-oxononanoate => 7,8-Diaminononanoate. S-Adenosyl-L-methionine + 8-Amino-7-oxononanoate <=> S-Adenosyl-4-methylthio-2-oxobutanoate + 7,8-Diaminononanoate (R03231, EC 2.6.1.62). Catalysed by adenosylmethionine---8-amino-7-oxononanoate aminotransferase: KQ933_23820.
4) 7,8-Diaminononanoate => Dethiobiotin. ATP + 7,8-Diaminononanoate + CO2 <=> ADP + Orthophosphate + Dethiobiotin (R03182, EC 6.3.3.3). Catalysed by dethiobiotin synthetase: bioD (KQ933_23815).
5) Dethiobiotin => Biotin. Dethiobiotin + Sulfur donor + 2 S-Adenosyl-L-methionine + 2 e- + 2 H+ <=> Biotin + 2 L-Methionine + 2 5'-Deoxyadenosine (R01078, EC 2.8.1.6). Catalysed by biotin synthase: bioB (KQ933_23805).

Molybdenum cofactor biosynthesis, GTP => molybdenum cofactor (module M00880, complete in this genome)
1) GTP => (8S)-3',8-Cyclo-7,8-dihydroguanosine 5'-triphosphate. GTP + S-Adenosyl-L-methionine + Reduced acceptor <=> (8S)-3',8-Cyclo-7,8-dihydroguanosine 5'-triphosphate + 5'-Deoxyadenosine + L-Methionine + Acceptor (R09394, EC 4.1.99.22). Catalysed by GTP 3',8-cyclase: moaA (KQ933_08660), moaA (KQ933_31545).
2) (8S)-3',8-Cyclo-7,8-dihydroguanosine 5'-triphosphate => Precursor Z. (8S)-3',8-Cyclo-7,8-dihydroguanosine 5'-triphosphate + H2O <=> Precursor Z + Diphosphate (R11372, EC 4.6.1.17). Catalysed by cyclic pyranopterin monophosphate synthase: moaC (KQ933_07375).
3) Precursor Z => Molybdopterin. Precursor Z + 2 Thiocarboxy-[sulfur-carrier protein] <=> Molybdopterin + 2 Sulfur-carrier protein (R09395, EC 2.8.1.12). Catalysed by molybdopterin synthase catalytic subunit: KQ933_04625.
4) Molybdopterin => Adenylated molybdopterin. ATP + Molybdopterin <=> Diphosphate + Adenylated molybdopterin (R09726, EC 2.7.7.75). Catalysed by molybdopterin adenylyltransferase: moaB (KQ933_02235).
5) Adenylated molybdopterin => Molybdoenzyme molybdenum cofactor. Adenylated molybdopterin + Molybdate <=> Molybdoenzyme molybdenum cofactor + AMP + H2O (R09735, EC 2.10.1.1). Catalysed by molybdopterin molybdotransferase: KQ933_07380.

Adenine ribonucleotide biosynthesis, IMP => ADP,ATP (module M00049, complete in this genome)
1) IMP => N6-(1,2-Dicarboxyethyl)-AMP. GTP + IMP + L-Aspartate <=> GDP + Orthophosphate + N6-(1,2-Dicarboxyethyl)-AMP (R01135, EC 6.3.4.4). Catalysed by adenylosuccinate synthase: KQ933_14955.
2) N6-(1,2-Dicarboxyethyl)-AMP => AMP. N6-(1,2-Dicarboxyethyl)-AMP <=> Fumarate + AMP (R01083, EC 4.3.2.2). Catalysed by adenylosuccinate lyase: purB (KQ933_07885).
3) AMP => ADP. ATP + AMP <=> 2 ADP (R00127, EC 2.7.4.3). Catalysed by adenylate kinase: KQ933_05655.
4) ADP => ATP. ATP + NDP <=> ADP + Nucleoside triphosphate (R00331, EC 2.7.4.6). Catalysed by nucleoside-diphosphate kinase: ndk.

C1-unit interconversion, prokaryotes (module M00140, complete in this genome)
1) Tetrahydrofolate => 5,10-Methylenetetrahydrofolate. 5,10-Methylenetetrahydrofolate + Glycine + H2O <=> Tetrahydrofolate + L-Serine (R00945, EC 2.1.2.1). Catalysed by glycine hydroxymethyltransferase: KQ933_04810.
2) 5,10-Methylenetetrahydrofolate <=> 5,10-Methenyltetrahydrofolate. 5,10-Methylenetetrahydrofolate + NADP+ <=> 5,10-Methenyltetrahydrofolate + NADPH (R01220, EC 1.5.1.5). Catalysed by methylenetetrahydrofolate dehydrogenase (NADP+) / methenyltetrahydrofolate cyclohydrolase: folD (KQ933_01500), folD (KQ933_29520).
3) 5,10-Methenyltetrahydrofolate <=> 10-Formyltetrahydrofolate. 5,10-Methenyltetrahydrofolate + H2O <=> 10-Formyltetrahydrofolate + H+ (R01655, EC 3.5.4.9). Catalysed by methylenetetrahydrofolate dehydrogenase (NADP+) / methenyltetrahydrofolate cyclohydrolase: folD.
4) 10-Formyltetrahydrofolate => Tetrahydrofolate. Tetrahydrofolate + Formate + ATP <=> ADP + Orthophosphate + 10-Formyltetrahydrofolate (R00943, EC 6.3.4.3). Catalysed by formate--tetrahydrofolate ligase: KQ933_13825.

Lipoic acid biosynthesis, plants and bacteria, octanoyl-ACP => dihydrolipoyl-E2/H (module M00881, complete in this genome)
1) Octanoyl-[acp] => [Lipoyl-carrier protein E2]-N6-octanoyl-L-lysine. Octanoyl-[acp] + Lipoyl-carrier protein E2 <=> [Lipoyl-carrier protein E2]-N6-octanoyl-L-lysine + Acyl-carrier protein (R12427, EC 2.3.1.181). Catalysed by lipoyl(octanoyl) transferase: lipB (KQ933_07645).
2) [Lipoyl-carrier protein E2]-N6-octanoyl-L-lysine => Enzyme N6-(dihydrolipoyl)lysine. [Lipoyl-carrier protein E2]-N6-octanoyl-L-lysine + [Fe-S] cluster scaffold protein carrying a [4Fe-4S]2+ cluster + 2 S-Adenosyl-L-methionine + 2 Reduced [2Fe-2S] ferredoxin + 8 H+ <=> Enzyme N6-(dihydrolipoyl)lysine + [Fe-S] cluster scaffold protein + 2 Hydrogen sulfide + 4 Fe2+ + 2 L-Methionine + 2 5'-Deoxyadenosine + 2 Oxidized [2Fe-2S] ferredoxin (R12423, EC 2.8.1.8). Catalysed by lipoyl synthase: lipA (KQ933_06820).
3) From the substrate of step 1: Octanoyl-[acp] => [Glycine cleavage system H]-N6-octanoyl-L-lysine. Octanoyl-[acp] + Glycine cleavage system H <=> [Glycine cleavage system H]-N6-octanoyl-L-lysine + Acyl-carrier protein (R12428, EC 2.3.1.181). Catalysed by lipoyl(octanoyl) transferase: lipB.
4) [Glycine cleavage system H]-N6-octanoyl-L-lysine => Dihydrolipoylprotein. [Glycine cleavage system H]-N6-octanoyl-L-lysine + [Fe-S] cluster scaffold protein carrying a [4Fe-4S]2+ cluster + 2 S-Adenosyl-L-methionine + 2 Reduced [2Fe-2S] ferredoxin + 8 H+ <=> Dihydrolipoylprotein + [Fe-S] cluster scaffold protein + 2 Hydrogen sulfide + 4 Fe2+ + 2 L-Methionine + 2 5'-Deoxyadenosine + 2 Oxidized [2Fe-2S] ferredoxin (R12424, EC 2.8.1.8). Catalysed by lipoyl synthase: lipA.

Glutathione biosynthesis, glutamate => glutathione (module M00118, complete in this genome)
1) L-Glutamate => gamma-L-Glutamyl-L-cysteine. ATP + L-Glutamate + L-Cysteine <=> ADP + Orthophosphate + gamma-L-Glutamyl-L-cysteine (R00894, EC 6.3.2.2). Catalysed by glutamate---cysteine ligase: KQ933_01880.
2) gamma-L-Glutamyl-L-cysteine => Glutathione. ATP + gamma-L-Glutamyl-L-cysteine + Glycine <=> ADP + Orthophosphate + Glutathione (R00497, EC 6.3.2.3). Catalysed by glutathione synthase: gshB (KQ933_21360).

Cobalamin biosynthesis, anaerobic, uroporphyrinogen III => sirohydrochlorin => cobyrinate a,c-diamide (module M00924, partly present)
1) Uroporphyrinogen III => Precorrin 2. Reaction R03194 (cysG, cobA), as in step 1 of module M00925.
2) Precorrin 2 => Sirohydrochlorin. Precorrin 2 + NAD+ <=> Sirohydrochlorin + NADH + H+ (R03947, EC 1.3.1.76). Catalysed by uroporphyrin-III C-methyltransferase / precorrin-2 dehydrogenase / sirohydrochlorin ferrochelatase: cysG.
3) Sirohydrochlorin => Cobalt-sirohydrochlorin. Reaction R05807. No gene is listed for this step.
4) Cobalt-sirohydrochlorin => Cobalt-factor III. Cobalt-sirohydrochlorin + S-Adenosyl-L-methionine <=> Cobalt-factor III + S-Adenosyl-L-homocysteine (R05808, EC 2.1.1.151). Catalysed by precorrin-2/cobalt-factor-2 C20-methyltransferase: KQ933_31295.
5) Cobalt-factor III => Cobalt-precorrin 4. S-Adenosyl-L-methionine + Cobalt-factor III + Reduced acceptor <=> S-Adenosyl-L-homocysteine + Cobalt-precorrin 4 + Acceptor (R11580, EC 2.1.1.272). Catalysed by precorrin-3B C17-methyltransferase / cobalt-factor III methyltransferase: KQ933_31300.
6) Cobalt-precorrin 4 => Cobalt-precorrin 5A. Cobalt-precorrin 4 + S-Adenosyl-L-methionine <=> Cobalt-precorrin 5A + S-Adenosyl-L-homocysteine (R05810, EC 2.1.1.271). Catalysed by precorrin-4/cobalt-precorrin-4 C11-methyltransferase: cobM.
7) Cobalt-precorrin 5A => Cobalt-precorrin 5B. Cobalt-precorrin 5A + H2O <=> Cobalt-precorrin 5B + Acetaldehyde (R07772, EC 3.7.1.12). Catalysed by cobalt-precorrin 5A hydrolase: KQ933_11915.
8) Cobalt-precorrin 5B => Cobalt-precorrin 6. Reaction R07773. No gene is listed for this step.
9) Cobalt-precorrin 6 => Cobalt-dihydro-precorrin 6. Cobalt-precorrin 6 + NADH + H+ <=> Cobalt-dihydro-precorrin 6 + NAD+ (R05812, EC 1.3.1.106). Catalysed by precorrin-6A/cobalt-precorrin-6A reductase: KQ933_31305.
10) Cobalt-dihydro-precorrin 6 => Cobalt-precorrin 7. Cobalt-dihydro-precorrin 6 + S-Adenosyl-L-methionine <=> Cobalt-precorrin 7 + S-Adenosyl-L-homocysteine + CO2 (R07774, EC 2.1.1.196). Catalysed by precorrin-6B C5,15-methyltransferase / cobalt-precorrin-6B C5,C15-methyltransferase: cbiE.
11) Cobalt-precorrin 7 => Cobalt-precorrin 8. Cobalt-precorrin 7 + S-Adenosyl-L-methionine <=> Cobalt-precorrin 8 + S-Adenosyl-L-homocysteine (R07775, EC 2.1.1.289). Catalysed by precorrin-6B C5,15-methyltransferase / cobalt-precorrin-6B C5,C15-methyltransferase: cbiE.
12) Cobalt-precorrin 8 <=> Cobyrinate (R05814, EC 5.4.99.60). Catalysed by precorrin-8X/cobalt-precorrin-8 methylmutase: KQ933_31290.
13) Cobyrinate => Cob(II)yrinate a,c diamide. Cobyrinate + 2 L-Glutamine + 2 ATP + 2 H2O <=> Cob(II)yrinate a,c diamide + 2 L-Glutamate + 2 ADP + 2 Orthophosphate (R05815, EC 6.3.5.11). Catalysed by cobyrinic acid a,c-diamide synthase: KQ933_11890.

Heme biosynthesis, plants and bacteria, glutamate => heme (module M00121, partly present)
1) L-Glutamate => L-Glutamyl-tRNA(Glu). tRNA(Glu) + L-Glutamate + ATP <=> L-Glutamyl-tRNA(Glu) + Diphosphate + AMP (R05578, EC 6.1.1.17). Catalysed by glutamyl-tRNA synthetase: gltX (KQ933_17110).
2) L-Glutamyl-tRNA(Glu) => (S)-4-Amino-5-oxopentanoate. Reaction R04109. No gene is listed for this step.
3) (S)-4-Amino-5-oxopentanoate => 5-Aminolevulinate. Reaction R02272. No gene is listed for this step.
4) 5-Aminolevulinate => Porphobilinogen. 2 5-Aminolevulinate <=> Porphobilinogen + 2 H2O (R00036, EC 4.2.1.24). Catalysed by porphobilinogen synthase: hemB (KQ933_04775).
5) Porphobilinogen => Hydroxymethylbilane. 4 Porphobilinogen + H2O <=> Hydroxymethylbilane + 4 Ammonia (R00084, EC 2.5.1.61). Catalysed by hydroxymethylbilane synthase: hemC (KQ933_18370).
6) Hydroxymethylbilane => Uroporphyrinogen III. Hydroxymethylbilane <=> Uroporphyrinogen III + H2O (R03165, EC 4.2.1.75). Catalysed by uroporphyrinogen-III synthase: KQ933_18375.
7) Uroporphyrinogen III => Coproporphyrinogen III. Uroporphyrinogen III <=> Coproporphyrinogen III + 4 CO2 (R03197, EC 4.1.1.37). Catalysed by uroporphyrinogen decarboxylase: hemE (KQ933_19570).
8) Coproporphyrinogen III => Protoporphyrinogen IX. Coproporphyrinogen III + Oxygen <=> Protoporphyrinogen IX + 2 CO2 + 2 H2O (R03220, EC 1.3.3.3). Catalysed by coproporphyrinogen III oxidase: hemF (KQ933_13665). Alternatively: Coproporphyrinogen III + 2 S-Adenosyl-L-methionine <=> Protoporphyrinogen IX + 2 CO2 + 2 L-Methionine + 2 5'-Deoxyadenosine (R06895, EC 1.3.98.3). Catalysed by oxygen-independent coproporphyrinogen III oxidase: hemN (KQ933_28930).
9) Protoporphyrinogen IX => Protoporphyrin. Protoporphyrinogen IX + 3 Acceptor <=> Protoporphyrin + 3 Reduced acceptor (R12605, EC 1.3.99.-). Catalysed by protoporphyrinogen IX oxidase: hemJ (KQ933_19565), KQ933_21785.
10) Protoporphyrin => Heme. Protoporphyrin + Fe2+ <=> Heme + 2 H+ (R00310, EC 4.98.1.1). Catalysed by protoporphyrin/coproporphyrin ferrochelatase: hemH (KQ933_16560).

Cobalamin biosynthesis, cobyrinate a,c-diamide => cobalamin (module M00122, partly present)
1) Cob(II)yrinate a,c diamide => Adenosyl cobyrinate a,c diamide. 2 ATP + 2 Cob(II)yrinate a,c diamide + [Reduced NADPH---hemoprotein reductase] <=> 2 Triphosphate + 2 Adenosyl cobyrinate a,c diamide + [Oxidized NADPH---hemoprotein reductase] (R12184, EC 2.5.1.17). Catalysed by cob(I)alamin adenosyltransferase: KQ933_17800; cob(I)alamin adenosyltransferase: cobO (KQ933_11940).
2) Adenosyl cobyrinate a,c diamide => Adenosyl cobyrinate hexaamide. Adenosyl cobyrinate a,c diamide + 4 L-Glutamine + 4 ATP + 4 H2O <=> Adenosyl cobyrinate hexaamide + 4 L-Glutamate + 4 Orthophosphate + 4 ADP (R05225, EC 6.3.5.10). Catalysed by adenosylcobyric acid synthase: KQ933_11965.
3) Adenosyl cobyrinate hexaamide => Adenosyl cobinamide. ATP + Adenosyl cobyrinate hexaamide + (R)-1-Aminopropan-2-ol <=> ADP + Orthophosphate + Adenosyl cobinamide (R07302, EC 6.3.1.10). Catalysed by cobalamin biosynthesis protein CobC: cobD (KQ933_11885); adenosylcobinamide-phosphate synthase: cbiB (KQ933_11880).
4) Adenosyl cobinamide => Adenosyl cobinamide phosphate. Adenosyl cobinamide + ATP <=> Adenosyl cobinamide phosphate + ADP (R05221, EC 2.7.1.156). Catalysed by adenosylcobinamide kinase / adenosylcobinamide-phosphate guanylyltransferase: cobU (KQ933_11955). Alternatively: Adenosyl cobinamide + GTP <=> Adenosyl cobinamide phosphate + GDP (R06558, EC 2.7.1.156). Catalysed by adenosylcobinamide kinase / adenosylcobinamide-phosphate guanylyltransferase: cobU.
  Alternative to steps 3-4: Adenosyl cobyrinate hexaamide => Adenosyl cobinamide phosphate. Adenosyl cobyrinate hexaamide + D-1-Aminopropan-2-ol O-phosphate + ATP <=> Adenosyl cobinamide phosphate + ADP + Orthophosphate (R06529, EC 6.3.1.10). Catalysed by cobalamin biosynthesis protein CobC: cobD; adenosylcobinamide-phosphate synthase: cbiB.
5) Adenosyl cobinamide phosphate => Adenosine-GDP-cobinamide. Adenosyl cobinamide phosphate + GTP <=> Adenosine-GDP-cobinamide + Diphosphate (R05222, EC 2.7.7.62). Catalysed by adenosylcobinamide kinase / adenosylcobinamide-phosphate guanylyltransferase: cobU.
6) New starting compound: Dimethylbenzimidazole => N1-(5-Phospho-alpha-D-ribosyl)-5,6-dimethylbenzimidazole. Nicotinate D-ribonucleotide + Dimethylbenzimidazole <=> Nicotinate + N1-(5-Phospho-alpha-D-ribosyl)-5,6-dimethylbenzimidazole + H+ (R04148, EC 2.4.2.21). Catalysed by nicotinate-nucleotide--dimethylbenzimidazole phosphoribosyltransferase: cobT (KQ933_08805).
7) N1-(5-Phospho-alpha-D-ribosyl)-5,6-dimethylbenzimidazole => alpha-Ribazole. Reaction R04594. No gene is listed for this step.
8) Adenosine-GDP-cobinamide + alpha-Ribazole => Cobamide coenzyme. Cobamide coenzyme + GMP <=> Adenosine-GDP-cobinamide + alpha-Ribazole (R05223, EC 2.7.8.26). Catalysed by adenosylcobinamide-GDP ribazoletransferase: KQ933_08810.

Riboflavin biosynthesis, plants and bacteria, GTP => riboflavin/FMN/FAD (module M00125, partly present)
1) GTP => 2,5-Diamino-6-(5-phospho-D-ribosylamino)pyrimidin-4(3H)-one. GTP + 4 H2O <=> Formate + 2,5-Diamino-6-(5-phospho-D-ribosylamino)pyrimidin-4(3H)-one + 2 Orthophosphate (R00425, EC 3.5.4.25). Catalysed by 3,4-dihydroxy 2-butanone 4-phosphate synthase / GTP cyclohydrolase II: ribB (KQ933_02490).
2) 2,5-Diamino-6-(5-phospho-D-ribosylamino)pyrimidin-4(3H)-one => 5-Amino-6-(5'-phosphoribosylamino)uracil. 2,5-Diamino-6-(5-phospho-D-ribosylamino)pyrimidin-4(3H)-one + H2O <=> 5-Amino-6-(5'-phosphoribosylamino)uracil + Ammonia (R03459, EC 3.5.4.26). Catalysed by diaminohydroxyphosphoribosylaminopyrimidine deaminase / 5-amino-6-(5-phosphoribosylamino)uracil reductase: ribD (KQ933_04820).
3) 5-Amino-6-(5'-phosphoribosylamino)uracil => 5-Amino-6-(5'-phospho-D-ribitylamino)uracil. 5-Amino-6-(5'-phospho-D-ribitylamino)uracil + NADP+ <=> 5-Amino-6-(5'-phosphoribosylamino)uracil + NADPH + H+ (R03458, EC 1.1.1.193). Catalysed by diaminohydroxyphosphoribosylaminopyrimidine deaminase / 5-amino-6-(5-phosphoribosylamino)uracil reductase: ribD.
4) 5-Amino-6-(5'-phospho-D-ribitylamino)uracil => 5-Amino-6-(1-D-ribitylamino)uracil. Reaction R07280. No gene is listed for this step.
5) New starting compound: D-Ribulose 5-phosphate => L-3,4-Dihydroxybutan-2-one 4-phosphate. D-Ribulose 5-phosphate <=> L-3,4-Dihydroxybutan-2-one 4-phosphate + Formate (R07281, EC 4.1.99.12). Catalysed by 3,4-dihydroxy 2-butanone 4-phosphate synthase: ribB (KQ933_28160); 3,4-dihydroxy 2-butanone 4-phosphate synthase / GTP cyclohydrolase II: ribB.
6) 5-Amino-6-(1-D-ribitylamino)uracil + L-3,4-Dihydroxybutan-2-one 4-phosphate => 6,7-Dimethyl-8-(D-ribityl)lumazine. 5-Amino-6-(1-D-ribitylamino)uracil + L-3,4-Dihydroxybutan-2-one 4-phosphate <=> 6,7-Dimethyl-8-(D-ribityl)lumazine + 2 H2O + Orthophosphate (R04457, EC 2.5.1.78). Catalysed by 6,7-dimethyl-8-ribityllumazine synthase: ribH (KQ933_04845).
7) 6,7-Dimethyl-8-(D-ribityl)lumazine => Riboflavin. 2 6,7-Dimethyl-8-(D-ribityl)lumazine <=> Riboflavin + 5-Amino-6-(1-D-ribitylamino)uracil (R00066, EC 2.5.1.9). Catalysed by riboflavin synthase: KQ933_04825.
8) Riboflavin => FMN. ATP + Riboflavin <=> ADP + FMN (R00549, EC 2.7.1.26). Catalysed by riboflavin kinase / FMN adenylyltransferase: KQ933_02040.
